One subsystem of Stanieria-Cyanosphaera (paromita98/RECONSTRUCTION-OF-GENOME-SCALE-METABOLIC-MODEL), a genome-scale metabolic model of Stanieria cyanosphaera: 11 reactions and 5 genes.

1. Ferrocytochrome-c:oxygen oxidoreductase, EC 1.9.3.1
   4 H+ + O2 + 4 Cytochrome c2+ → 2 H2O + 4 Cytochrome c3+  (cytosol)
   Genes: NC_019748_1_490969_489305 and NC_019748_1_492026_491097

2. Plastoquinol:oxidized-plastocyanin oxidoreductase, EC 7.1.1.6, 1.10.9.1
   Plastoquinol-1 + 2 Oxidized plastocyanin → 2 H+ + 2 Reduced plastocyanin + Plastoquinone-1  (cytosol)
   Genes: NC_019765_1_194104_194634

3. Plastoquinol:oxidized-plastocyanin oxidoreductase, EC 7.1.1.6, 1.10.9.1
   2 Oxidized plastocyanin + Plastoquinol-9 → 2 H+ + 2 Reduced plastocyanin + Plastoquinone A  (cytosol)
   Genes: NC_019765_1_194104_194634

4. plastoquinol-plastocyanin reductase, EC 7.1.1.6, 1.10.9.1
   2 H+ [cytosol] + 2 Oxidized-Plastocyanins [cytosol] + (all-E)-2,3-dimethyl-5-(3,7,11,15,19,23,27,31,35-nonamethyl-2,6,10,14,18,22,26,30,34-hexatricontanonaenyl)-1,4-benzenediol [cytosol] → 4 H+ [extracellular space] + (all-E)-2,3-dimethyl-5-(3,7,11,15,19,23,27,31,35-nonamethyl-2,6,10,14,18,22,26,30,34-hexatricontanonaenyl)-2,5-cyclohexadiene-1-4-dione [cytosol] + 2 Plastocyanin-Reduced [cytosol]
   Genes: NC_019765_1_194104_194634

5. plastoquinol-plastocyanin reductase, EC 7.1.1.6, 1.10.9.1
   2 Oxidized-Plastocyanins + plastoquinol A → 4 H+ + Plastoquinone A + 2 Plastocyanin-Reduced  (cytosol)
   Genes: NC_019765_1_194104_194634

6. fumarate reductase, EC 1.3.5.1
   Fumarate + Menaquinol 8 → Succinate + Menaquinone 8  (cytosol)
   Genes: NC_019748_1_1570805_1570092 and NC_019748_1_2134632_2136218

7. fumarate reductase complex (i.e. FRD, involved in anaerobic respiration, repressed in aerobic respiration), EC 1.3.5.1
   Succinate + Ubiquinone-8 → Fumarate + Ubiquinol-8  (cytosol)
   Genes: NC_019748_1_2134632_2136218

8. fumarate reductase, EC 1.3.5.1
   Fumarate + 2-Demethylmenaquinol 8 → Succinate + 2-Demethylmenaquinone 8  (cytosol)
   Genes: NC_019748_1_1570805_1570092 and NC_019748_1_2134632_2136218

9. Succinic dehydrogenase, EC 1.3.5.1
   Succinate + Ubiquinone-6 → Fumarate + Ubiquinol-6  (cytosol)
   Genes: NC_019748_1_2134632_2136218

10. succinate dehydrogenase (menaquinol 7:0 proton), EC 1.3.5.1
   Fumarate [cytosol] + mql7 [extracellular space] ⇌ Succinate [cytosol] + Menaquinone 7 [extracellular space]
   Genes: NC_019748_1_1570805_1570092 and NC_019748_1_2134632_2136218

11. succinate dehydrogenase (methylmenaquinol 7: 0proton), EC 1.3.5.1
   Fumarate [cytosol] + methymenaquinol 7 [extracellular space] → Succinate [cytosol] + methylmenaquinone 7 [extracellular space]
   Genes: NC_019748_1_1570805_1570092 and NC_019748_1_2134632_2136218

Subsystem: succinate to cytochrome c oxidase via plastocyanin